Pathway: Sulfur cycle - Clostridium botulinum A2
KEGG pathway cby01320
Organism: Clostridium botulinum A2 (Prokaryotes > Bacteria > Clostridia > Clostridium)
Genes are placed on KEGG's reference pathway by orthology. The organism may not use every step.
Class: Pathway map

Reactions:
- Hydrogen sulfide => L-Cysteine. O-Acetyl-L-serine + Hydrogen sulfide <=> L-Cysteine + Acetate (R00897, EC 2.5.1.47). Catalysed by cysteine synthase: cysK (CLM_0255), CLM_0866, cysK (CLM_1330).

Modules complete in this genome:
- Cysteine biosynthesis, serine => cysteine (M00021)
